Pathway: Metabolic pathways - Nitrosomonas sp. Is79A3 (part 1 of 6)
KEGG pathway nii01100
Organism: Nitrosomonas sp. Is79A3 (Prokaryotes > Bacteria > Betaproteobacteria > Nitrosomonas)
Derived from the reference map by orthology, which does not show that the pathway is active here.
Only part of this genome's gene assignments is listed here.
Class: Pathway map

[Fatty acid biosynthesis, elongation (module M00083, complete in this genome)]
Step 1: Acetyl-[acyl-carrier protein] + Malonyl-[acyl-carrier protein] <=> Acetoacetyl-[acp]. Acetyl-[acyl-carrier protein] + Malonyl-[acyl-carrier protein] <=> Acetoacetyl-[acp] + CO2 + Acyl-carrier protein (R04355, EC 2.3.1.179). Catalysed by 3-oxoacyl-[acyl-carrier-protein] synthase II: Nit79A3_3144.
Step 2: Acetoacetyl-[acp] <=> (3R)-3-Hydroxybutanoyl-[acyl-carrier protein]. (3R)-3-Hydroxybutanoyl-[acyl-carrier protein] + NADP+ <=> Acetoacetyl-[acp] + NADPH + H+ (R04533, EC 1.1.1.100). Catalysed by 3-oxoacyl-[acyl-carrier protein] reductase: Nit79A3_1659, Nit79A3_3142.
Step 3: (3R)-3-Hydroxybutanoyl-[acyl-carrier protein] <=> But-2-enoyl-[acyl-carrier protein]. (3R)-3-Hydroxybutanoyl-[acyl-carrier protein] <=> But-2-enoyl-[acyl-carrier protein] + H2O (R04428, EC 4.2.1.59). Catalysed by 3-hydroxyacyl-[acyl-carrier-protein] dehydratase: Nit79A3_3479.
Step 4: But-2-enoyl-[acyl-carrier protein] <=> Butyryl-[acp]. Butyryl-[acp] + NAD+ <=> But-2-enoyl-[acyl-carrier protein] + NADH + H+ (R04429, EC 1.3.1.9). Catalysed by enoyl-[acyl-carrier protein] reductase I: Nit79A3_0651. Alternatively: Butyryl-[acp] + NADP+ <=> But-2-enoyl-[acyl-carrier protein] + NADPH + H+ (R04430, EC 1.3.1.10). Catalysed by enoyl-[acyl-carrier protein] reductase I: Nit79A3_0651.
Step 5: Butyryl-[acp] + Malonyl-[acyl-carrier protein] <=> 3-Oxohexanoyl-[acp]. Butyryl-[acp] + Malonyl-[acyl-carrier protein] <=> 3-Oxohexanoyl-[acp] + CO2 + Acyl-carrier protein (R04952, EC 2.3.1.179). Catalysed by 3-oxoacyl-[acyl-carrier-protein] synthase II: Nit79A3_3144.
Step 6: 3-Oxohexanoyl-[acp] <=> (3R)-3-Hydroxyhexanoyl-[acyl-carrier protein]. (3R)-3-Hydroxyhexanoyl-[acyl-carrier protein] + NADP+ <=> 3-Oxohexanoyl-[acp] + NADPH + H+ (R04953, EC 1.1.1.100). Catalysed by 3-oxoacyl-[acyl-carrier protein] reductase: Nit79A3_1659, Nit79A3_3142.
Step 7: (3R)-3-Hydroxyhexanoyl-[acyl-carrier protein] <=> trans-Hex-2-enoyl-[acp]. (3R)-3-Hydroxyhexanoyl-[acyl-carrier protein] <=> trans-Hex-2-enoyl-[acp] + H2O (R04954, EC 4.2.1.59). Catalysed by 3-hydroxyacyl-[acyl-carrier-protein] dehydratase: Nit79A3_3479.
Step 8: trans-Hex-2-enoyl-[acp] <=> Hexanoyl-[acp]. Hexanoyl-[acp] + NAD+ <=> trans-Hex-2-enoyl-[acp] + NADH + H+ (R04955, EC 1.3.1.9). Catalysed by enoyl-[acyl-carrier protein] reductase I: Nit79A3_0651. Alternatively: Hexanoyl-[acp] + NADP+ <=> trans-Hex-2-enoyl-[acp] + NADPH + H+ (R04956, EC 1.3.1.10). Catalysed by enoyl-[acyl-carrier protein] reductase I: Nit79A3_0651.
Step 9: Hexanoyl-[acp] + Malonyl-[acyl-carrier protein] <=> 3-Oxooctanoyl-[acp]. Hexanoyl-[acp] + Malonyl-[acyl-carrier protein] <=> 3-Oxooctanoyl-[acp] + CO2 + Acyl-carrier protein (R04957, EC 2.3.1.179). Catalysed by 3-oxoacyl-[acyl-carrier-protein] synthase II: Nit79A3_3144.
Step 10: 3-Oxooctanoyl-[acp] <=> (3R)-3-Hydroxyoctanoyl-[acyl-carrier protein]. (3R)-3-Hydroxyoctanoyl-[acyl-carrier protein] + NADP+ <=> 3-Oxooctanoyl-[acp] + NADPH + H+ (R04536, EC 1.1.1.100). Catalysed by 3-oxoacyl-[acyl-carrier protein] reductase: Nit79A3_1659, Nit79A3_3142.
Step 11: (3R)-3-Hydroxyoctanoyl-[acyl-carrier protein] <=> trans-Oct-2-enoyl-[acp]. (3R)-3-Hydroxyoctanoyl-[acyl-carrier protein] <=> trans-Oct-2-enoyl-[acp] + H2O (R04537, EC 4.2.1.59). Catalysed by 3-hydroxyacyl-[acyl-carrier-protein] dehydratase: Nit79A3_3479.
Step 12: trans-Oct-2-enoyl-[acp] <=> Octanoyl-[acp]. Octanoyl-[acp] + NAD+ <=> trans-Oct-2-enoyl-[acp] + NADH + H+ (R04958, EC 1.3.1.9). Catalysed by enoyl-[acyl-carrier protein] reductase I: Nit79A3_0651. Alternatively: Octanoyl-[acp] + NADP+ <=> trans-Oct-2-enoyl-[acp] + NADPH + H+ (R04959, EC 1.3.1.10). Catalysed by enoyl-[acyl-carrier protein] reductase I: Nit79A3_0651.
Step 13: Octanoyl-[acp] + Malonyl-[acyl-carrier protein] <=> 3-Oxodecanoyl-[acp]. Octanoyl-[acp] + Malonyl-[acyl-carrier protein] <=> 3-Oxodecanoyl-[acp] + CO2 + Acyl-carrier protein (R04960, EC 2.3.1.179). Catalysed by 3-oxoacyl-[acyl-carrier-protein] synthase II: Nit79A3_3144.
Step 14: 3-Oxodecanoyl-[acp] <=> (3R)-3-Hydroxydecanoyl-[acyl-carrier protein]. (3R)-3-Hydroxydecanoyl-[acyl-carrier protein] + NADP+ <=> 3-Oxodecanoyl-[acp] + NADPH (R04534, EC 1.1.1.100). Catalysed by 3-oxoacyl-[acyl-carrier protein] reductase: Nit79A3_1659, Nit79A3_3142.
Step 15: (3R)-3-Hydroxydecanoyl-[acyl-carrier protein] <=> trans-Dec-2-enoyl-[acp]. (3R)-3-Hydroxydecanoyl-[acyl-carrier protein] <=> trans-Dec-2-enoyl-[acp] + H2O (R04535, EC 4.2.1.59). Catalysed by 3-hydroxyacyl-[acyl-carrier-protein] dehydratase: Nit79A3_3479.
Step 16: trans-Dec-2-enoyl-[acp] <=> Decanoyl-[acp]. Decanoyl-[acp] + NAD+ <=> trans-Dec-2-enoyl-[acp] + NADH + H+ (R04961, EC 1.3.1.9). Catalysed by enoyl-[acyl-carrier protein] reductase I: Nit79A3_0651. Alternatively: Decanoyl-[acp] + NADP+ <=> trans-Dec-2-enoyl-[acp] + NADPH + H+ (R04962, EC 1.3.1.10). Catalysed by enoyl-[acyl-carrier protein] reductase I: Nit79A3_0651.
Step 17: Decanoyl-[acp] + Malonyl-[acyl-carrier protein] <=> 3-Oxododecanoyl-[acp]. Decanoyl-[acp] + Malonyl-[acyl-carrier protein] <=> 3-Oxododecanoyl-[acp] + CO2 + Acyl-carrier protein (R04963, EC 2.3.1.179). Catalysed by 3-oxoacyl-[acyl-carrier-protein] synthase II: Nit79A3_3144.
Step 18: 3-Oxododecanoyl-[acp] <=> (3R)-3-Hydroxydodecanoyl-[acyl-carrier protein]. (3R)-3-Hydroxydodecanoyl-[acyl-carrier protein] + NADP+ <=> 3-Oxododecanoyl-[acp] + NADPH + H+ (R04964, EC 1.1.1.100). Catalysed by 3-oxoacyl-[acyl-carrier protein] reductase: Nit79A3_1659, Nit79A3_3142.
Step 19: (3R)-3-Hydroxydodecanoyl-[acyl-carrier protein] <=> trans-Dodec-2-enoyl-[acp]. (3R)-3-Hydroxydodecanoyl-[acyl-carrier protein] <=> trans-Dodec-2-enoyl-[acp] + H2O (R04965, EC 4.2.1.59). Catalysed by 3-hydroxyacyl-[acyl-carrier-protein] dehydratase: Nit79A3_3479.
Step 20: trans-Dodec-2-enoyl-[acp] <=> Dodecanoyl-[acyl-carrier protein]. Dodecanoyl-[acyl-carrier protein] + NAD+ <=> trans-Dodec-2-enoyl-[acp] + NADH + H+ (R04724, EC 1.3.1.9). Catalysed by enoyl-[acyl-carrier protein] reductase I: Nit79A3_0651. Alternatively: Dodecanoyl-[acyl-carrier protein] + NADP+ <=> trans-Dodec-2-enoyl-[acp] + NADPH + H+ (R04725, EC 1.3.1.10). Catalysed by enoyl-[acyl-carrier protein] reductase I: Nit79A3_0651.
Step 21: Dodecanoyl-[acyl-carrier protein] + Malonyl-[acyl-carrier protein] <=> 3-Oxotetradecanoyl-[acp]. Dodecanoyl-[acyl-carrier protein] + Malonyl-[acyl-carrier protein] <=> 3-Oxotetradecanoyl-[acp] + CO2 + Acyl-carrier protein (R04726, EC 2.3.1.179). Catalysed by 3-oxoacyl-[acyl-carrier-protein] synthase II: Nit79A3_3144.
Step 22: 3-Oxotetradecanoyl-[acp] <=> (3R)-3-Hydroxytetradecanoyl-[acyl-carrier protein]. (3R)-3-Hydroxytetradecanoyl-[acyl-carrier protein] + NADP+ <=> 3-Oxotetradecanoyl-[acp] + NADPH + H+ (R04566, EC 1.1.1.100). Catalysed by 3-oxoacyl-[acyl-carrier protein] reductase: Nit79A3_1659, Nit79A3_3142.
Step 23: (3R)-3-Hydroxytetradecanoyl-[acyl-carrier protein] <=> trans-Tetradec-2-enoyl-[acp]. (3R)-3-Hydroxytetradecanoyl-[acyl-carrier protein] <=> trans-Tetradec-2-enoyl-[acp] + H2O (R04568, EC 4.2.1.59). Catalysed by 3-hydroxyacyl-[acyl-carrier-protein] dehydratase: Nit79A3_3479.
Step 24: trans-Tetradec-2-enoyl-[acp] <=> Tetradecanoyl-[acp]. Tetradecanoyl-[acp] + NAD+ <=> trans-Tetradec-2-enoyl-[acp] + NADH + H+ (R04966, EC 1.3.1.9). Catalysed by enoyl-[acyl-carrier protein] reductase I: Nit79A3_0651. Alternatively: Tetradecanoyl-[acp] + NADP+ <=> trans-Tetradec-2-enoyl-[acp] + NADPH + H+ (R04967, EC 1.3.1.10). Catalysed by enoyl-[acyl-carrier protein] reductase I: Nit79A3_0651.
Step 25: Tetradecanoyl-[acp] + Malonyl-[acyl-carrier protein] <=> 3-Oxohexadecanoyl-[acp]. Tetradecanoyl-[acp] + Malonyl-[acyl-carrier protein] <=> 3-Oxohexadecanoyl-[acp] + CO2 + Acyl-carrier protein (R04968, EC 2.3.1.179). Catalysed by 3-oxoacyl-[acyl-carrier-protein] synthase II: Nit79A3_3144.
Step 26: 3-Oxohexadecanoyl-[acp] <=> (3R)-3-Hydroxypalmitoyl-[acyl-carrier protein]. (3R)-3-Hydroxypalmitoyl-[acyl-carrier protein] + NADP+ <=> 3-Oxohexadecanoyl-[acp] + NADPH + H+ (R04543, EC 1.1.1.100). Catalysed by 3-oxoacyl-[acyl-carrier protein] reductase: Nit79A3_1659, Nit79A3_3142.
Step 27: (3R)-3-Hydroxypalmitoyl-[acyl-carrier protein] <=> trans-Hexadec-2-enoyl-[acp]. (3R)-3-Hydroxypalmitoyl-[acyl-carrier protein] <=> trans-Hexadec-2-enoyl-[acp] + H2O (R04544, EC 4.2.1.59). Catalysed by 3-hydroxyacyl-[acyl-carrier-protein] dehydratase: Nit79A3_3479.
Step 28: trans-Hexadec-2-enoyl-[acp] <=> Hexadecanoyl-[acp]. Hexadecanoyl-[acp] + NAD+ <=> trans-Hexadec-2-enoyl-[acp] + NADH + H+ (R04969, EC 1.3.1.9). Catalysed by enoyl-[acyl-carrier protein] reductase I: Nit79A3_0651. Alternatively: Hexadecanoyl-[acp] + NADP+ <=> trans-Hexadec-2-enoyl-[acp] + NADPH + H+ (R04970, EC 1.3.1.10). Catalysed by enoyl-[acyl-carrier protein] reductase I: Nit79A3_0651.

[Tetrahydrofolate biosynthesis, GTP => THF (module M00126, complete in this genome)]
Step 1: GTP <=> Formamidopyrimidine nucleoside triphosphate. GTP + H2O <=> Formamidopyrimidine nucleoside triphosphate (R00428, EC 3.5.4.16). Catalysed by GTP cyclohydrolase IB: Nit79A3_3210.
Step 2: Formamidopyrimidine nucleoside triphosphate <=> 2,5-Diaminopyrimidine nucleoside triphosphate. Formamidopyrimidine nucleoside triphosphate + H2O <=> 2,5-Diaminopyrimidine nucleoside triphosphate + Formate (R05046, EC 3.5.4.16). Catalysed by GTP cyclohydrolase IB: Nit79A3_3210.
Step 3: 2,5-Diaminopyrimidine nucleoside triphosphate <=> 2,5-Diamino-6-(5'-triphosphoryl-3',4'-trihydroxy-2'-oxopentyl)-amino-4-oxopyrimidine (R05048, EC 3.5.4.16). Catalysed by GTP cyclohydrolase IB: Nit79A3_3210.
Step 4: 2,5-Diamino-6-(5'-triphosphoryl-3',4'-trihydroxy-2'-oxopentyl)-amino-4-oxopyrimidine <=> 7,8-Dihydroneopterin 3'-triphosphate. 7,8-Dihydroneopterin 3'-triphosphate + H2O <=> 2,5-Diamino-6-(5'-triphosphoryl-3',4'-trihydroxy-2'-oxopentyl)-amino-4-oxopyrimidine (R04639, EC 3.5.4.16). Catalysed by GTP cyclohydrolase IB: Nit79A3_3210.
Step 5: 7,8-Dihydroneopterin 3'-triphosphate <=> Dihydroneopterin phosphate. 7,8-Dihydroneopterin 3'-triphosphate + H2O <=> Dihydroneopterin phosphate + Diphosphate (R04638, EC 3.6.1.67). Catalysed by dihydroneopterin triphosphate diphosphatase: Nit79A3_1606.
Step 6: Dihydroneopterin phosphate <=> 7,8-Dihydroneopterin. Reaction R04621.
Alternative to steps 5-6: 7,8-Dihydroneopterin 3'-triphosphate <=> 7,8-Dihydroneopterin. 7,8-Dihydroneopterin 3'-triphosphate + 3 H2O <=> 7,8-Dihydroneopterin + 3 Orthophosphate (R04620, EC 3.1.3.1). Catalysed by alkaline phosphatase D: Nit79A3_3310.
Step 7: 7,8-Dihydroneopterin <=> 6-(Hydroxymethyl)-7,8-dihydropterin. 7,8-Dihydroneopterin <=> Glycolaldehyde + 6-(Hydroxymethyl)-7,8-dihydropterin (R03504, EC 4.1.2.25). Catalysed by 7,8-dihydroneopterin aldolase/epimerase/oxygenase: Nit79A3_0356.
Step 8: 6-(Hydroxymethyl)-7,8-dihydropterin <=> 6-Hydroxymethyl-7,8-dihydropterin diphosphate. ATP + 6-(Hydroxymethyl)-7,8-dihydropterin <=> AMP + 6-Hydroxymethyl-7,8-dihydropterin diphosphate (R03503, EC 2.7.6.3). Catalysed by 2-amino-4-hydroxy-6-hydroxymethyldihydropteridine diphosphokinase: Nit79A3_3559.
Step 9: From the product of step 7: 6-(Hydroxymethyl)-7,8-dihydropterin <=> Dihydropteroate. 6-(Hydroxymethyl)-7,8-dihydropterin + 4-Aminobenzoate <=> Dihydropteroate + H2O (R03066, EC 2.5.1.15). Catalysed by dihydropteroate synthase: Nit79A3_0616.
Step 10: From the product of step 8: 6-Hydroxymethyl-7,8-dihydropterin diphosphate <=> Dihydropteroate. 6-Hydroxymethyl-7,8-dihydropterin diphosphate + 4-Aminobenzoate <=> Diphosphate + Dihydropteroate (R03067, EC 2.5.1.15). Catalysed by dihydropteroate synthase: Nit79A3_0616.
Step 11: Dihydropteroate <=> Dihydrofolate. ATP + Dihydropteroate + L-Glutamate <=> ADP + Orthophosphate + Dihydrofolate (R02237, EC 6.3.2.12, 6.3.2.17). Catalysed by dihydrofolate synthase / folylpolyglutamate synthase: Nit79A3_2467.
Step 12: Dihydrofolate <=> Tetrahydrofolate. Tetrahydrofolate + NAD+ <=> Dihydrofolate + NADH + H+ (R00936, EC 1.5.1.3). Catalysed by dihydrofolate reductase: Nit79A3_1790. Alternatively: Tetrahydrofolate + NADP+ <=> Dihydrofolate + NADPH + H+ (R00939, EC 1.5.1.3). Catalysed by dihydrofolate reductase: Nit79A3_1790.

[De novo purine biosynthesis, PRPP + glutamine => IMP (module M00048, complete in this genome)]
Step 1: 5-Phospho-alpha-D-ribose 1-diphosphate + L-Glutamine <=> 5-Phosphoribosylamine. 5-Phosphoribosylamine + Diphosphate + L-Glutamate <=> L-Glutamine + 5-Phospho-alpha-D-ribose 1-diphosphate + H2O (R01072, EC 2.4.2.14). Catalysed by amidophosphoribosyltransferase: Nit79A3_2464.
Step 2: 5-Phosphoribosylamine <=> 5'-Phosphoribosylglycinamide. ATP + 5-Phosphoribosylamine + Glycine <=> ADP + Orthophosphate + 5'-Phosphoribosylglycinamide (R04144, EC 6.3.4.13). Catalysed by phosphoribosylamine---glycine ligase: Nit79A3_2209.
Step 3: 5'-Phosphoribosylglycinamide <=> 5'-Phosphoribosyl-N-formylglycinamide. 10-Formyltetrahydrofolate + 5'-Phosphoribosylglycinamide <=> Tetrahydrofolate + 5'-Phosphoribosyl-N-formylglycinamide (R04325, EC 2.1.2.2). Catalysed by phosphoribosylglycinamide formyltransferase 1: Nit79A3_0522. Alternatively: Formate + ATP + 5'-Phosphoribosylglycinamide <=> ADP + Orthophosphate + 5'-Phosphoribosyl-N-formylglycinamide (R06974, EC 6.3.1.21). Catalysed by phosphoribosylglycinamide formyltransferase 2: Nit79A3_1566.
Step 4: 5'-Phosphoribosyl-N-formylglycinamide <=> 2-(Formamido)-N1-(5'-phosphoribosyl)acetamidine. ATP + 5'-Phosphoribosyl-N-formylglycinamide + L-Glutamine + H2O <=> ADP + Orthophosphate + 2-(Formamido)-N1-(5'-phosphoribosyl)acetamidine + L-Glutamate (R04463, EC 6.3.5.3). Catalysed by phosphoribosylformylglycinamidine synthase: Nit79A3_2560.
Step 5: 2-(Formamido)-N1-(5'-phosphoribosyl)acetamidine <=> Aminoimidazole ribotide. ATP + 2-(Formamido)-N1-(5'-phosphoribosyl)acetamidine <=> ADP + Orthophosphate + Aminoimidazole ribotide (R04208, EC 6.3.3.1). Catalysed by phosphoribosylformylglycinamidine cyclo-ligase: Nit79A3_0523.
Step 6: Aminoimidazole ribotide <=> 5-Carboxyamino-1-(5-phospho-D-ribosyl)imidazole. ATP + Aminoimidazole ribotide + HCO3- <=> ADP + Orthophosphate + 5-Carboxyamino-1-(5-phospho-D-ribosyl)imidazole (R07404, EC 6.3.4.18). Catalysed by 5-(carboxyamino)imidazole ribonucleotide synthase: Nit79A3_1985.
Step 7: 5-Carboxyamino-1-(5-phospho-D-ribosyl)imidazole <=> 1-(5-Phospho-D-ribosyl)-5-amino-4-imidazolecarboxylate (R07405, EC 5.4.99.18). Catalysed by 5-(carboxyamino)imidazole ribonucleotide mutase: Nit79A3_1986.
Step 8: 1-(5-Phospho-D-ribosyl)-5-amino-4-imidazolecarboxylate <=> 1-(5'-Phosphoribosyl)-5-amino-4-(N-succinocarboxamide)-imidazole. ATP + 1-(5-Phospho-D-ribosyl)-5-amino-4-imidazolecarboxylate + L-Aspartate <=> ADP + Orthophosphate + 1-(5'-Phosphoribosyl)-5-amino-4-(N-succinocarboxamide)-imidazole (R04591, EC 6.3.2.6). Catalysed by phosphoribosylaminoimidazole-succinocarboxamide synthase: Nit79A3_1984.
Step 9: 1-(5'-Phosphoribosyl)-5-amino-4-(N-succinocarboxamide)-imidazole <=> 1-(5'-Phosphoribosyl)-5-amino-4-imidazolecarboxamide. 1-(5'-Phosphoribosyl)-5-amino-4-(N-succinocarboxamide)-imidazole <=> Fumarate + 1-(5'-Phosphoribosyl)-5-amino-4-imidazolecarboxamide (R04559, EC 4.3.2.2). Catalysed by adenylosuccinate lyase: Nit79A3_1753.
Step 10: 1-(5'-Phosphoribosyl)-5-amino-4-imidazolecarboxamide <=> 1-(5'-Phosphoribosyl)-5-formamido-4-imidazolecarboxamide. 10-Formyltetrahydrofolate + 1-(5'-Phosphoribosyl)-5-amino-4-imidazolecarboxamide <=> Tetrahydrofolate + 1-(5'-Phosphoribosyl)-5-formamido-4-imidazolecarboxamide (R04560, EC 2.1.2.3). Catalysed by phosphoribosylaminoimidazolecarboxamide formyltransferase / IMP cyclohydrolase: Nit79A3_2208.
Step 11: 1-(5'-Phosphoribosyl)-5-formamido-4-imidazolecarboxamide <=> IMP. IMP + H2O <=> 1-(5'-Phosphoribosyl)-5-formamido-4-imidazolecarboxamide (R01127, EC 3.5.4.10). Catalysed by phosphoribosylaminoimidazolecarboxamide formyltransferase / IMP cyclohydrolase: Nit79A3_2208.

[Pentose phosphate pathway (Pentose phosphate cycle) (module M00004, complete in this genome)]
Step 1: beta-D-Glucose 6-phosphate <=> D-Glucono-1,5-lactone 6-phosphate. beta-D-Glucose 6-phosphate + NADP+ <=> D-Glucono-1,5-lactone 6-phosphate + NADPH + H+ (R02736, EC 1.1.1.363, 1.1.1.49). Catalysed by glucose-6-phosphate 1-dehydrogenase: Nit79A3_0030, Nit79A3_2507. Alternatively: beta-D-Glucose 6-phosphate + NAD+ <=> D-Glucono-1,5-lactone 6-phosphate + NADH + H+ (R10907, EC 1.1.1.363). Catalysed by glucose-6-phosphate 1-dehydrogenase: Nit79A3_0030, Nit79A3_2507.
Step 2: D-Glucono-1,5-lactone 6-phosphate <=> 6-Phospho-D-gluconate. D-Glucono-1,5-lactone 6-phosphate + H2O <=> 6-Phospho-D-gluconate (R02035, EC 3.1.1.31). Catalysed by 6-phosphogluconolactonase: Nit79A3_0547.
Step 3: 6-Phospho-D-gluconate <=> D-Ribulose 5-phosphate. 6-Phospho-D-gluconate + NADP+ <=> D-Ribulose 5-phosphate + CO2 + NADPH + H+ (R01528, EC 1.1.1.44). Catalysed by 6-phosphogluconate dehydrogenase: Nit79A3_0029, Nit79A3_2508. Alternatively: 6-Phospho-D-gluconate + NAD+ <=> D-Ribulose 5-phosphate + CO2 + NADH + H+ (R10221, EC 1.1.1.343). Catalysed by 6-phosphogluconate dehydrogenase: Nit79A3_0029, Nit79A3_2508.
Step 4: D-Ribulose 5-phosphate <=> D-Xylulose 5-phosphate (R01529, EC 5.1.3.1). Catalysed by ribulose-phosphate 3-epimerase: Nit79A3_1697.
Step 5: From the product of step 3: D-Ribulose 5-phosphate <=> D-Ribose 5-phosphate. D-Ribose 5-phosphate <=> D-Ribulose 5-phosphate (R01056, EC 5.3.1.6). Catalysed by ribose 5-phosphate isomerase A: Nit79A3_0176.
Step 6: D-Ribose 5-phosphate + D-Xylulose 5-phosphate <=> Sedoheptulose 7-phosphate + D-Glyceraldehyde 3-phosphate. Sedoheptulose 7-phosphate + D-Glyceraldehyde 3-phosphate <=> D-Ribose 5-phosphate + D-Xylulose 5-phosphate (R01641, EC 2.2.1.1). Catalysed by transketolase: Nit79A3_0455, Nit79A3_2505.
Step 7: Sedoheptulose 7-phosphate + D-Glyceraldehyde 3-phosphate <=> D-Erythrose 4-phosphate + D-Fructose 6-phosphate (R08575, EC 2.2.1.2). Catalysed by transaldolase: Nit79A3_0027.
Step 8: D-Erythrose 4-phosphate + D-Xylulose 5-phosphate <=> D-Fructose 6-phosphate + D-Glyceraldehyde 3-phosphate. D-Fructose 6-phosphate + D-Glyceraldehyde 3-phosphate <=> D-Erythrose 4-phosphate + D-Xylulose 5-phosphate (R01067, EC 2.2.1.1). Catalysed by transketolase: Nit79A3_0455, Nit79A3_2505.
Step 9: D-Fructose 6-phosphate <=> alpha-D-Glucose 6-phosphate. alpha-D-Glucose 6-phosphate <=> D-Fructose 6-phosphate (R13199, EC 5.3.1.9). Catalysed by glucose-6-phosphate isomerase: Nit79A3_3044.
Step 10: alpha-D-Glucose 6-phosphate <=> beta-D-Glucose 6-phosphate (R02739, EC 5.1.3.15, 5.3.1.9). Catalysed by glucose-6-phosphate 1-epimerase: Nit79A3_1567; glucose-6-phosphate isomerase: Nit79A3_3044.

[Glycolysis (Embden-Meyerhof pathway), glucose => pyruvate (module M00001, complete in this genome)]
Step 1: alpha-D-Glucose <=> alpha-D-Glucose 6-phosphate. ATP + alpha-D-Glucose <=> ADP + alpha-D-Glucose 6-phosphate (R01786, EC 2.7.1.2). Catalysed by glucokinase: Nit79A3_3013. Alternatively: Polyphosphate + alpha-D-Glucose <=> Polyphosphate + alpha-D-Glucose 6-phosphate (R02189, EC 2.7.1.63). Catalysed by polyphosphate glucokinase: Nit79A3_2506.
Step 2: alpha-D-Glucose 6-phosphate <=> D-Fructose 6-phosphate. Reaction R13199 (Nit79A3_3044), as in step 9 of module M00004.
Step 3: D-Fructose 6-phosphate <=> D-Fructose 1,6-bisphosphate. ATP + D-Fructose 6-phosphate <=> ADP + D-Fructose 1,6-bisphosphate (R00756, EC 2.7.1.11). Catalysed by ATP-dependent phosphofructokinase / diphosphate-dependent phosphofructokinase: Nit79A3_0235.
Step 4: D-Fructose 1,6-bisphosphate <=> Glycerone phosphate + D-Glyceraldehyde 3-phosphate (R01068, EC 4.1.2.13). Catalysed by fructose-bisphosphate aldolase, class II: Nit79A3_0459, Nit79A3_3239; fructose-bisphosphate aldolase, class I: Nit79A3_2202.
Step 5: Glycerone phosphate <=> D-Glyceraldehyde 3-phosphate. D-Glyceraldehyde 3-phosphate <=> Glycerone phosphate (R01015, EC 5.3.1.1). Catalysed by triosephosphate isomerase (TIM): Nit79A3_2935.
Step 6: D-Glyceraldehyde 3-phosphate <=> 3-Phospho-D-glyceroyl phosphate. D-Glyceraldehyde 3-phosphate + Orthophosphate + NAD+ <=> 3-Phospho-D-glyceroyl phosphate + NADH + H+ (R01061, EC 1.2.1.12, 1.2.1.59). Catalysed by glyceraldehyde 3-phosphate dehydrogenase (phosphorylating): Nit79A3_0456; glyceraldehyde-3-phosphate dehydrogenase (NAD(P)+) (phosphorylating): Nit79A3_0299. Alternatively: D-Glyceraldehyde 3-phosphate + Orthophosphate + NADP+ <=> 3-Phospho-D-glyceroyl phosphate + NADPH + H+ (R01063, EC 1.2.1.59). Catalysed by glyceraldehyde-3-phosphate dehydrogenase (NAD(P)+) (phosphorylating): Nit79A3_0299.
Step 7: 3-Phospho-D-glyceroyl phosphate <=> 3-Phospho-D-glycerate. ATP + 3-Phospho-D-glycerate <=> ADP + 3-Phospho-D-glyceroyl phosphate (R01512, EC 2.7.2.3). Catalysed by phosphoglycerate kinase: Nit79A3_0457.
Step 8: 3-Phospho-D-glycerate <=> 2-Phospho-D-glycerate. 2-Phospho-D-glycerate <=> 3-Phospho-D-glycerate (R01518, EC 5.4.2.11). Catalysed by 2,3-bisphosphoglycerate-dependent phosphoglycerate mutase: Nit79A3_0643, Nit79A3_3512.
Step 9: 2-Phospho-D-glycerate <=> Phosphoenolpyruvate. 2-Phospho-D-glycerate <=> Phosphoenolpyruvate + H2O (R00658, EC 4.2.1.11). Catalysed by enolase 1/2/3: Nit79A3_2094.
Step 10: Phosphoenolpyruvate <=> Pyruvate. ATP + Pyruvate <=> ADP + Phosphoenolpyruvate (R00200, EC 2.7.1.40). Catalysed by pyruvate kinase: Nit79A3_0458, Nit79A3_1124.

[Valine/isoleucine biosynthesis, pyruvate => valine / 2-oxobutanoate => isoleucine (module M00019, complete in this genome)]
Step 1: Pyruvate <=> (S)-2-Acetolactate. (S)-2-Acetolactate + CO2 <=> 2 Pyruvate (R00226, EC 2.2.1.6). Catalysed by acetolactate synthase I/II/III large subunit: Nit79A3_0785; acetolactate synthase I/III small subunit: Nit79A3_0786.
Step 2: (S)-2-Acetolactate <=> 3-Hydroxy-3-methyl-2-oxobutanoic acid (R05071, EC 1.1.1.86). Catalysed by ketol-acid reductoisomerase: Nit79A3_0787.
Step 3: 3-Hydroxy-3-methyl-2-oxobutanoic acid => (R)-2,3-Dihydroxy-3-methylbutanoate. (R)-2,3-Dihydroxy-3-methylbutanoate + NADP+ <=> 3-Hydroxy-3-methyl-2-oxobutanoic acid + NADPH + H+ (R04440, EC 1.1.1.86). Catalysed by ketol-acid reductoisomerase: Nit79A3_0787.
Alternative to steps 2-3: (S)-2-Acetolactate => (R)-2,3-Dihydroxy-3-methylbutanoate. (R)-2,3-Dihydroxy-3-methylbutanoate + NADP+ <=> (S)-2-Acetolactate + NADPH + H+ (R04439, EC 1.1.1.86). Catalysed by ketol-acid reductoisomerase: Nit79A3_0787.
Step 4: (R)-2,3-Dihydroxy-3-methylbutanoate <=> 3-Methyl-2-oxobutanoic acid. (R)-2,3-Dihydroxy-3-methylbutanoate <=> 3-Methyl-2-oxobutanoic acid + H2O (R04441, EC 4.2.1.9). Catalysed by dihydroxy-acid dehydratase: Nit79A3_2245.
Step 5: 3-Methyl-2-oxobutanoic acid <=> L-Valine. L-Valine + 2-Oxoglutarate <=> 3-Methyl-2-oxobutanoic acid + L-Glutamate (R01214, EC 2.6.1.42). Catalysed by branched-chain amino acid aminotransferase: Nit79A3_1886.
Step 6: New starting compound: 2-Oxobutanoate <=> (S)-2-Aceto-2-hydroxybutanoate. Pyruvate + 2-Oxobutanoate <=> (S)-2-Aceto-2-hydroxybutanoate + CO2 (R08648, EC 2.2.1.6). Catalysed by acetolactate synthase I/II/III large subunit: Nit79A3_0785; acetolactate synthase I/III small subunit: Nit79A3_0786.
Step 7: (S)-2-Aceto-2-hydroxybutanoate <=> (R)-3-Hydroxy-3-methyl-2-oxopentanoate (R05069, EC 1.1.1.86). Catalysed by ketol-acid reductoisomerase: Nit79A3_0787.
Step 8: (R)-3-Hydroxy-3-methyl-2-oxopentanoate => (R)-2,3-Dihydroxy-3-methylpentanoate. (R)-2,3-Dihydroxy-3-methylpentanoate + NADP+ <=> (R)-3-Hydroxy-3-methyl-2-oxopentanoate + NADPH + H+ (R05068, EC 1.1.1.86). Catalysed by ketol-acid reductoisomerase: Nit79A3_0787.
Step 9: (R)-2,3-Dihydroxy-3-methylpentanoate <=> (S)-3-Methyl-2-oxopentanoic acid. (R)-2,3-Dihydroxy-3-methylpentanoate <=> (S)-3-Methyl-2-oxopentanoic acid + H2O (R05070, EC 4.2.1.9). Catalysed by dihydroxy-acid dehydratase: Nit79A3_2245.
Step 10: (S)-3-Methyl-2-oxopentanoic acid <=> L-Isoleucine. L-Isoleucine + 2-Oxoglutarate <=> (S)-3-Methyl-2-oxopentanoic acid + L-Glutamate (R02199, EC 2.6.1.42). Catalysed by branched-chain amino acid aminotransferase: Nit79A3_1886.

[Histidine biosynthesis, PRPP => histidine (module M00026, complete in this genome)]
Step 1: 5-Phospho-alpha-D-ribose 1-diphosphate <=> 1-(5-Phospho-D-ribosyl)-ATP. 1-(5-Phospho-D-ribosyl)-ATP + Diphosphate <=> ATP + 5-Phospho-alpha-D-ribose 1-diphosphate (R01071, EC 2.4.2.17). Catalysed by ATP phosphoribosyltransferase: Nit79A3_1989.
Step 2: 1-(5-Phospho-D-ribosyl)-ATP <=> Phosphoribosyl-AMP. 1-(5-Phospho-D-ribosyl)-ATP + H2O <=> Phosphoribosyl-AMP + Diphosphate (R04035, EC 3.6.1.31). Catalysed by phosphoribosyl-ATP pyrophosphohydrolase: Nit79A3_1042.
Step 3: Phosphoribosyl-AMP <=> 5-(5-Phospho-D-ribosylaminoformimino)-1-(5-phosphoribosyl)-imidazole-4-carboxamide. Phosphoribosyl-AMP + H2O <=> 5-(5-Phospho-D-ribosylaminoformimino)-1-(5-phosphoribosyl)-imidazole-4-carboxamide (R04037, EC 3.5.4.19). Catalysed by phosphoribosyl-AMP cyclohydrolase: Nit79A3_1043.
Step 4: 5-(5-Phospho-D-ribosylaminoformimino)-1-(5-phosphoribosyl)-imidazole-4-carboxamide <=> N-(5'-Phospho-D-1'-ribulosylformimino)-5-amino-1-(5''-phospho-D-ribosyl)-4-imidazolecarboxamide (R04640, EC 5.3.1.16). Catalysed by phosphoribosylformimino-5-aminoimidazole carboxamide ribotide isomerase: Nit79A3_1045.
Step 5: N-(5'-Phospho-D-1'-ribulosylformimino)-5-amino-1-(5''-phospho-D-ribosyl)-4-imidazolecarboxamide <=> D-erythro-1-(Imidazol-4-yl)glycerol 3-phosphate. N-(5'-Phospho-D-1'-ribulosylformimino)-5-amino-1-(5''-phospho-D-ribosyl)-4-imidazolecarboxamide + L-Glutamine <=> D-erythro-1-(Imidazol-4-yl)glycerol 3-phosphate + 1-(5'-Phosphoribosyl)-5-amino-4-imidazolecarboxamide + L-Glutamate (R04558, EC 4.3.2.10). Catalysed by imidazole glycerol-phosphate synthase subunit HisF: Nit79A3_1044; imidazole glycerol-phosphate synthase subunit HisH: Nit79A3_1046.
Step 6: D-erythro-1-(Imidazol-4-yl)glycerol 3-phosphate <=> 3-(Imidazol-4-yl)-2-oxopropyl phosphate. D-erythro-1-(Imidazol-4-yl)glycerol 3-phosphate <=> 3-(Imidazol-4-yl)-2-oxopropyl phosphate + H2O (R03457, EC 4.2.1.19). Catalysed by imidazoleglycerol-phosphate dehydratase: Nit79A3_1047.
Step 7: 3-(Imidazol-4-yl)-2-oxopropyl phosphate <=> L-Histidinol phosphate. L-Histidinol phosphate + 2-Oxoglutarate <=> 3-(Imidazol-4-yl)-2-oxopropyl phosphate + L-Glutamate (R03243, EC 2.6.1.9). Catalysed by histidinol-phosphate aminotransferase: Nit79A3_1048, Nit79A3_2835.
Step 8: L-Histidinol phosphate <=> L-Histidinol. L-Histidinol phosphate + H2O <=> L-Histidinol + Orthophosphate (R03013, EC 3.1.3.15). Catalysed by histidinol-phosphatase: Nit79A3_0529.
Step 9: L-Histidinol <=> L-Histidinal. L-Histidinol + NAD+ <=> L-Histidinal + NADH + H+ (R03012, EC 1.1.1.23). Catalysed by histidinol dehydrogenase: Nit79A3_1990.
Step 10: L-Histidinal <=> L-Histidine. L-Histidinal + H2O + NAD+ <=> L-Histidine + NADH + H+ (R01163, EC 1.1.1.23). Catalysed by histidinol dehydrogenase: Nit79A3_1990.

[Lysine biosynthesis, succinyl-DAP pathway, aspartate => lysine (module M00016, complete in this genome)]
Step 1: L-Aspartate <=> 4-Phospho-L-aspartate. ATP + L-Aspartate <=> ADP + 4-Phospho-L-aspartate (R00480, EC 2.7.2.4). Catalysed by aspartate kinase: Nit79A3_1880.
Step 2: 4-Phospho-L-aspartate <=> L-Aspartate 4-semialdehyde. L-Aspartate 4-semialdehyde + Orthophosphate + NADP+ <=> 4-Phospho-L-aspartate + NADPH + H+ (R02291, EC 1.2.1.11). Catalysed by aspartate-semialdehyde dehydrogenase: Nit79A3_2474.
Step 3: L-Aspartate 4-semialdehyde <=> (2S,4S)-4-Hydroxy-2,3,4,5-tetrahydrodipicolinate. L-Aspartate 4-semialdehyde + Pyruvate <=> (2S,4S)-4-Hydroxy-2,3,4,5-tetrahydrodipicolinate + H2O (R10147, EC 4.3.3.7). Catalysed by 4-hydroxy-tetrahydrodipicolinate synthase: Nit79A3_0607.
Step 4: (2S,4S)-4-Hydroxy-2,3,4,5-tetrahydrodipicolinate <=> 2,3,4,5-Tetrahydrodipicolinate. 2,3,4,5-Tetrahydrodipicolinate + NAD+ + H2O <=> (2S,4S)-4-Hydroxy-2,3,4,5-tetrahydrodipicolinate + NADH + H+ (R04198, EC 1.17.1.8). Catalysed by 4-hydroxy-tetrahydrodipicolinate reductase: Nit79A3_1150. Alternatively: 2,3,4,5-Tetrahydrodipicolinate + NADP+ + H2O <=> (2S,4S)-4-Hydroxy-2,3,4,5-tetrahydrodipicolinate + NADPH + H+ (R04199, EC 1.17.1.8). Catalysed by 4-hydroxy-tetrahydrodipicolinate reductase: Nit79A3_1150.
Step 5: 2,3,4,5-Tetrahydrodipicolinate <=> N-Succinyl-2-L-amino-6-oxoheptanedioate. Succinyl-CoA + 2,3,4,5-Tetrahydrodipicolinate + H2O <=> CoA + N-Succinyl-2-L-amino-6-oxoheptanedioate (R04365, EC 2.3.1.117). Catalysed by 2,3,4,5-tetrahydropyridine-2,6-dicarboxylate N-succinyltransferase: Nit79A3_2895.
Step 6: N-Succinyl-2-L-amino-6-oxoheptanedioate <=> N-Succinyl-LL-2,6-diaminoheptanedioate. N-Succinyl-LL-2,6-diaminoheptanedioate + 2-Oxoglutarate <=> N-Succinyl-2-L-amino-6-oxoheptanedioate + L-Glutamate (R04475, EC 2.6.1.17). Catalysed by acetylornithine/N-succinyldiaminopimelate aminotransferase: Nit79A3_2830; N-succinyldiaminopimelate aminotransferase: Nit79A3_2896.
Step 7: N-Succinyl-LL-2,6-diaminoheptanedioate <=> LL-2,6-Diaminoheptanedioate. N-Succinyl-LL-2,6-diaminoheptanedioate + H2O <=> Succinate + LL-2,6-Diaminoheptanedioate (R02734, EC 3.5.1.18). Catalysed by succinyl-diaminopimelate desuccinylase: Nit79A3_3003.
Step 8: LL-2,6-Diaminoheptanedioate <=> meso-2,6-Diaminoheptanedioate (R02735, EC 5.1.1.7). Catalysed by diaminopimelate epimerase: Nit79A3_1598.
